UTI89 (PaulineGHG/aucomana): L-lysine biosynthesis II
Organism: an organism or community that the file does not name
6 reactions and 12 genes.

1. USG-1 protein (ASPARTATE-SEMIALDEHYDE-DEHYDROGENASE-RXN)
   NADP+ + L-aspartate 4-semialdehyde + phosphate <=> L-aspartyl-4-phosphate + NADPH + H+  (cytosol)
   Genes: (UTI89_C3942) or (UTI89_C2604)

2. aspartokinase I (ASPARTATEKIN-RXN)
   L-aspartate + ATP => L-aspartyl-4-phosphate + ADP  (cytosol)
   Genes: (UTI89_C4525) or (UTI89_C0002) or (UTI89_C4592) or (UTI89_C2785)

3. diaminopimelate epimerase (DIAMINOPIMEPIM-RXN)
   L,L-diaminopimelate <=> meso-diaminopimelate  (cytosol)
   Genes: UTI89_C4372

4. diaminopimelate decarboxylase (DIAMINOPIMDECARB-RXN)
   meso-diaminopimelate + H+ => L-lysine + CO2  (cytosol)
   Genes: UTI89_C3242

5. dihydrodipicolinate synthase (DIHYDRODIPICSYN-RXN)
   pyruvate + L-aspartate 4-semialdehyde => (2S,4S)-4-hydroxy-2,3,4,5-tetrahydrodipicolinate + H2O + H+  (cytosol)
   Genes: (UTI89_C0679 and UTI89_C3975) or (UTI89_C0679 and UTI89_C2805 and UTI89_C3975)

6. dihydrodipicolinate reductase (RXN-14014)
   (2S,4S)-4-hydroxy-2,3,4,5-tetrahydrodipicolinate + NAD(P)H + H+ => (S)-2,3,4,5-tetrahydrodipicolinate + NAD(P)+ + H2O  (cytosol)
   Genes: UTI89_C0034